Butanoate metabolism in Chlamydophila pneumoniae J138
Subsystem of Path2Models BMID000000141010, a genome-scale metabolic model of Chlamydophila pneumoniae J138. It holds 5 reactions and 7 genes.
The model assigns no subsystems; reactions are grouped by the KEGG pathway of their KEGG reaction, so a group may be only a fragment of its pathway. Arrows are two-way because the pipeline did not curate directions.

1. Succinate:ubiquinone oxidoreductase, EC 1.3.5.1
   succinate(2-) + Ubiquinone <=> Ubiquinol + fumarate(2-)  (intracellular)
   Genes: CPj0788 or CPj0789 or CPj0790
   KEGG R02164

2. butanal:NADP+ oxidoreductase (CoA-acylating), EC 1.2.1.10, 1.2.1.57
   H(+) + butanoyl-CoA + NADPH <=> butanal + CoA + NADP(+)  (intracellular)
   KEGG R01173

3. R03545, EC 1.1.1.-
   H(+) + butanal + NADPH <=> butan-1-ol + NADP(+)  (intracellular)
   KEGG R03545

4. Acetyl-CoA:formate C-acetyltransferase, EC 1.97.1.4, 2.3.1.54
   CoA + pyruvate <=> acetyl-CoA(4-) + formate  (intracellular)
   Genes: CPj0304 or CPj0305 or CPj0306 or CPj0833
   KEGG R00212

5. pyruvate:ferredoxin 2-oxidoreductase (CoA-acetylating), EC 1.2.7.-, 1.2.7.1
   H(+) + CO(2) + reduced ferredoxin + acetyl-CoA(4-) <=> CoA + oxidized ferredoxin + pyruvate  (intracellular)
   Genes: CPj0304 or CPj0305 or CPj0306 or CPj0833
   KEGG R01196

Genes: CPj0304, CPj0305, CPj0306, CPj0833, CPj0788, CPj0789, CPj0790